ABC transporters - Escherichia coli SMS-3-5 (environmental)
KEGG pathway ecm02010
Organism: Escherichia coli SMS-3-5 (environmental) (Prokaryotes > Bacteria > Enterobacteria > Escherichia)
The steps and any description are KEGG's general ones. This genome's genes are matched to them by orthology.
Class: Environmental Information Processing > Membrane transport

The ATP-binding cassette (ABC) transporters form one of the largest known protein families, and are widespread in bacteria, archaea, and eukaryotes. They couple ATP hydrolysis to active transport of a wide variety of substrates such as ions, sugars, lipids, sterols, peptides, proteins, and drugs. The structure of a prokaryotic ABC transporter usually consists of three components; typically two integral membrane proteins each having six transmembrane segments, two peripheral proteins that bind and hydrolyze ATP, and a periplasmic (or lipoprotein) substrate-binding protein. Many of the genes for the three components form operons as in fact observed in many bacterial and archaeal genomes. On the other hand, in a typical eukaryotic ABC transporter, the membrane spanning protein and the ATP-binding protein are fused, forming a multi-domain protein with the membrane-spanning domain (MSD) and the nucleotide-binding domain (NBD).

## Interactions and regulation (reference wiring, genes placed by orthology)
Key: -> activation, -| inhibition, => induced expression, =| repressed expression, --- binding, -+- dissociation, ..> indirect effect, -/- lost interaction, ... state change.
Sulfate/Thiosulfate is linked to the complex of cysA + cysW + cysT + cysP (relation type not given)
Orthophosphate is linked to the complex of pstB + pstA + pstC + pstS (relation type not given)
L-Lysine/L-Arginine/L-Ornithine is linked to the complex of argT + hisQ + hisM + hisP (relation type not given)
L-Glutamine is linked to the complex of glnQ + glnP + glnH (relation type not given)
Orthophosphoric monoester is linked to the complex of phnC + phnE + phnD (relation type not given)
L-Histidine is linked to the complex of hisP + hisQ + hisM + hisJ (relation type not given)
Capsular polysaccharide is linked to the complex of kpsM + kpsT + kpsE (relation type not given)
Lipopolysaccharide is linked to the complex of rfbB + EcSMS35_2268 [wzm] (relation type not given)
Taurine is linked to the complex of tauB + tauC + tauA (relation type not given)
Alkanesulfonate is linked to the complex of EcSMS35_2186 [ssuB] + EcSMS35_2185 [ssuC] + EcSMS35_2183 [ssuA] (relation type not given)
L-Arginine is linked to the complex of artP + artQ + artM + artI + artJ (relation type not given)
L-Glutamate/L-Aspartate is linked to the complex of gltL + gltJ + gltK + gltI (relation type not given)
Spermidine/Putrescine is linked to the complex of potA + potB + potC + potD (relation type not given)
Thiamine is linked to the complex of thiQ + thiP + thiB (relation type not given)
Molybdate is linked to the complex of modF + modC + modB + modA (relation type not given)
L-Cystine is linked to the complex of yecC + EcSMS35_1264 [tcyB] + fliY (relation type not given)
L-Amino acid is linked to the complex of EcSMS35_3566 [aapP] + EcSMS35_3565 [aapM] + EcSMS35_3564 [aapQ] + EcSMS35_3563 [aapJ] (relation type not given)
Lipoprotein is linked to the complex of lolD + lolE/lolC (relation type not given)
Putrescine is linked to the complex of potI + potG + potF + potH (relation type not given)
Lipopolysaccharide is linked to the complex of lptB + EcSMS35_3264 [lptG]/EcSMS35_4743 [lptG] + EcSMS35_3265 [lptF]/EcSMS35_4742 [lptF] (relation type not given)
Heme is linked to the complex of ccmA + ccmB + ccmC (relation type not given)
Maltose/Maltodextrin is linked to the complex of malK/EcSMS35_1804 [msmX] + malG + malF + malE (relation type not given)
Betaine/Choline/L-Proline is linked to the complex of proV + proW + proX (relation type not given)
Betaine/Choline/L-Proline is linked to the complex of EcSMS35_0915 [opuA] + EcSMS35_0914 [opuBD]/EcSMS35_0916 [opuBD] + EcSMS35_0913 [opuC] (relation type not given)
Galactose oligosaccharide/Cyclomaltodextrin/Maltodextrin is linked to malK/EcSMS35_1804 [msmX] (relation type not given)
L-Valine/L-Leucine/L-Isoleucine is linked to the complex of livF + livG + livM + livH + livK/livJ (relation type not given)
Melibiose/Raffinose/Isomaltotriose is linked to EcSMS35_1804 [msmX] (relation type not given)
Mannitol/D-Sorbitol is linked to malK/EcSMS35_1804 [msmX] (relation type not given)
D-Methionine is linked to the complex of metN + metI + metQ/nlpA (relation type not given)
Sucrose/Maltose/alpha,alpha-Trehalose is linked to EcSMS35_1804 [msmX] (relation type not given)
Oligopeptide is linked to the complex of oppF + oppD + oppC + oppB + mppA/oppA (relation type not given)
Dipeptide/Heme/5-Aminolevulinate is linked to the complex of dppF + dppD + dppC + dppB + dppA (relation type not given)
alpha,alpha-Trehalose/Maltose is linked to malK (relation type not given)
Glutathione is linked to the complex of gsiA + gsiD + gsiC + gsiB (relation type not given)
Nickel(2+) is linked to the complex of nikE + nikD + nikC + nikB + nikA (relation type not given)
Cellobiose is linked to EcSMS35_1804 [msmX] (relation type not given)
alpha-1,5-L-Arabinobiose/alpha-1,5-L-Arabinotriose/alpha-1,5-L-Arabinotetraose is linked to EcSMS35_1804 [msmX] (relation type not given)
Chitobiose is linked to EcSMS35_1804 [msmX] (relation type not given)
Phospholipid is linked to the complex of EcSMS35_3491 [mlaF] + EcSMS35_3490 [mlaE] + ttg2D + EcSMS35_3489 [mlaD] + yrbB (relation type not given)
Vitamin B12 is linked to the complex of btuD + btuC + btuF (relation type not given)
Coelichelin/Fe-enterobactin is linked to the complex of fepB + fepD + fepC + fepG (relation type not given)
Fe(III)hydroxamate is linked to the complex of fhuD + fhuB + fhuC (relation type not given)
D-Glucose/D-Mannose is linked to EcSMS35_1804 [msmX] (relation type not given)
Zinc cation is linked to the complex of znuC + znuB + znuA (relation type not given)
Fe2+/Manganese is linked to the complex of sitB_2/sitB_1 + sitD_2/sitD_1 + sitC_2/sitC_1 + sitA_2/sitA_1 (relation type not given)
L-Arabinose is linked to the complex of araG + araH + araF (relation type not given)
Methyl beta-D-galactoside is linked to the complex of mglA + mglC + mglB (relation type not given)
D-Xylose is linked to the complex of xylG + xylH + xylF (relation type not given)
AI-2/D-Ribose/D-Xylose is linked to the complex of rbsA + rbsC + rbsB (relation type not given)
D-Galactofuranose is linked to the complex of EcSMS35_4705 [ytfQ] + EcSMS35_4706 [ytfR] + EcSMS35_4707 [ytfT]/EcSMS35_4708 [ytfT] (relation type not given)
D-Allose is linked to the complex of alsA + alsC + alsB (relation type not given)
AI-2 is linked to the complex of lsrA + lsrD + lsrC + lsrB (relation type not given)
Biotin is linked to the complex of EcSMS35_3067 [ecfT] + EcSMS35_3068 [ecfA1] + EcSMS35_3070 [ecfA2] (relation type not given)
sn-Glycerol 3-phosphate is linked to the complex of ugpC + EcSMS35_3730 [ugpE] + ugpA + ugpB (relation type not given)

## Genes
thiQ (EcSMS35_0070): thiamine ABC transporter, ATP-binding protein [K02062; EC 7.6.2.15]
thiP (EcSMS35_0071): thiamine/thiamine pyrophosphate ABC transporter, permease protein [K02063]
thiB (EcSMS35_0072): thiamin/thiamin pyrophosphate ABC transporter, periplasmic thiamin/thiamin pyrophospate-binding protein [K02064]
fhuC (EcSMS35_0163): ferrichrome transport ATP-binding protein FhuC [K10829; EC 7.2.2.16]
fhuD (EcSMS35_0164): ferrichrome-binding periplasmic protein FhuD [K23227]
fhuB (EcSMS35_0165): ferrichrome ABC transporter, permease protein FhuB [K23228]
btuF (EcSMS35_0170): cobalamin ABC transporter, periplasmic cobalamin-binding protein [K06858]
metQ (EcSMS35_0209): D-methionine ABC transporter, periplasmic D-methionine-binding lipoprotein [K02073]
metI (EcSMS35_0210): D-methionine ABC transporter, permease protein [K02072]
metN (EcSMS35_0211): D-methionine ABC transporter, ATP-binding protein [K02071]
tauA (EcSMS35_0394): taurine ABC transporter, periplasmic taurine-binding protein [K15551]
tauB (EcSMS35_0395): taurine ABC transporter, ATP-binding protein [K10831; EC 7.6.2.7]
tauC (EcSMS35_0396): taurine uptake ABC transporter, permease protein [K15552]
mdlA (EcSMS35_0491): multidrug resistance, ATP-binding protein mdlA [K18889]
mdlB (EcSMS35_0492): multidrug ABC transporter, permease/ATP-binding protein [K18890]
fepC (EcSMS35_0607): ferric enterobactin ABC transporter, ATP-binding protein FepC [K23188; EC 7.2.2.17, 7.2.2.-]
fepG (EcSMS35_0609): ferric enterobactin ABC transporter, permease protein FepG [K23187]
fepD (EcSMS35_0610): ferric enterobactin transport system permease protein fepD [K23186]
fepB (EcSMS35_0612): ferrienterobactin ABC transporter, ferrienterobactin-binding periplasmic protein FepB [K23185]
gltL (EcSMS35_0673): glutamate/aspartate ABC transporter, ATP-binding protein [K10004; EC 7.4.2.1]
gltK (EcSMS35_0674): glutamate/aspartate ABC transporter, permease protein GltK [K10002]
gltJ (EcSMS35_0675): glutamate/aspartate ABC transporter, permease protein GltJ [K10003]
gltI (EcSMS35_0676): glutamate/aspartate ABC transporter, periplasmic glutamate/aspartate-binding protein [K10001]
modF (EcSMS35_0783): ABC transporter, ATP-binding protein [K05776]
modA (EcSMS35_0786): molybdate ABC transporter, periplasmic molybdate-binding protein [K02020]
modB (EcSMS35_0787): molybdate ABC transporter, permease protein [K02018]
modC (EcSMS35_0788): molybdate ABC transporter, ATP-binding protein [K02017; EC 7.3.2.5]
glnQ (EcSMS35_0833): glutamine ABC transporter, ATP-binding protein [K10038; EC 7.4.2.1]
glnP (EcSMS35_0834): glutamine ABC transporter, permease protein [K10037]
glnH (EcSMS35_0835): glutamine ABC transporter, glutamine-binding periplasmic protein [K10036]
gsiA (EcSMS35_0854): glutathione ABC transporter, ATP-binding protein GsiA [K13892]
gsiB (EcSMS35_0855): glutathione ABC transporter, periplasmic glutathione-binding protein GsiB [K13889]
gsiC (EcSMS35_0856): glutathione ABC transporter, permease protein GsiC [K13890]
gsiD (EcSMS35_0857): glutathione ABC transporter, permease protein GsiD [K13891]
potF (EcSMS35_0882): putrescine ABC transporter, periplasmic putrescine-binding protein [K11073]
potG (EcSMS35_0883): putrescine ABC transporter, ATP-binding protein [K11076; EC 7.6.2.16]
potH (EcSMS35_0884): putrescine ABC transporter, permease protein PotH [K11075]
potI (EcSMS35_0885): putrescine ABC transporter, permease protein PotI [K11074]
artJ (EcSMS35_0888): arginine ABC transporter, periplasmic arginine-binding protein ArtJ [K09996]
artM (EcSMS35_0889): arginine ABC transporter, permease protein ArtM [K09998]
artQ (EcSMS35_0890): arginine ABC transporter, permease protein ArtQ [K09999]
artI (EcSMS35_0891): arginine ABC transporter, periplasmic arginine-binding protein ArtI [K09997]
artP (EcSMS35_0892): arginine ABC transporter, ATP-binding protein [K10000; EC 7.4.2.1]
EcSMS35_0913: ABC transporter, quaternary amine uptake transporter (QAT) family, substrate-binding protein [K05845]
EcSMS35_0914: ABC transporter, quaternary amine uptake (QAT) family, permease protein [K05846]
EcSMS35_0915: ABC transporter, quaternary amine uptake (QAT) family, ATP-binding protein [K05847; EC 7.6.2.9]
EcSMS35_0916: ABC transporter, quaternary amine uptake (QAT) family, permease protein [K05846]
fliY (EcSMS35_1262): cystine-binding periplasmic protein [K02424]
EcSMS35_1264: L-cystine ABC transporter, permease protein [K10009]
yecC (EcSMS35_1265): amino acid ABC transporter, ATP-binding protein [K10010; EC 7.4.2.1]
araF (EcSMS35_1285): L-arabinose ABC transporter, periplasmic L-arabinose-binding protein [K10537]
araG (EcSMS35_1286): L-arabinose ABC transporter, ATP-binding protein [K10539; EC 7.5.2.12]
araH (EcSMS35_1287): L-arabinose ABC transporter, permease protein [K10538]
znuB (EcSMS35_1327): zinc uptake ABC transporter, permease protein ZnuB [K09816]
znuC (EcSMS35_1328): high-affinity zinc uptake ABC transporter, ATP-binding protein ZnuC [K09817; EC 7.2.2.20]
znuA (EcSMS35_1329): zinc ABC transporter, periplasmic zinc-binding protein [K09815]
btuC (EcSMS35_1479): vitamin B12 import system permease protein btuC [K06073]
btuD (EcSMS35_1481): vitamin B12 import ATP-binding protein BtuD [K06074; EC 7.6.2.8]
lsrB (EcSMS35_1656): autoinducer-2 ABC transporter, periplasmic autoinducer-2-binding protein LsrB [K10555]
lsrD (EcSMS35_1657): autoinducer-2 ABC transporter, permease protein LsrD [K10557]
lsrC (EcSMS35_1658): autoinducer-2 ABC transporter, permease protein LsrC [K10556]
lsrA (EcSMS35_1659): autoinducer-2 ABC transporter, ATP-binding protein LsrA [K10558]
EcSMS35_1677: inner membrane ABC transporter ATP-binding protein [K02471]
mppA (EcSMS35_1792): periplasmic murein peptide-binding protein [K15580]
EcSMS35_1804: sugar ABC transporter, ATP-binding protein [K10112; EC 7.5.2.-]
sapA (EcSMS35_1828): peptide ABC transporter, periplasmic peptide-binding protein [K19226]
sapB (EcSMS35_1829): peptide ABC transporter, permease protein SapB [K19227]
sapC (EcSMS35_1830): peptide ABC transporter, permease protein SapC [K19228]
sapD (EcSMS35_1831): peptide ABC transporter, ATP-binding protein SapD [K19229]
sapF (EcSMS35_1832): peptide transport system, ATP-binding protein SapF [K19230]
oppF (EcSMS35_1893): oligopeptide ABC transporter, ATP-binding protein OppF [K10823]
oppD (EcSMS35_1894): oligopeptide ABC transporter, ATP-binding protein OppD [K15583]
oppC (EcSMS35_1895): oligopeptide ABC transporter, permease protein OppC [K15582]
oppB (EcSMS35_1896): oligopeptide ABC transporter, permease protein OppB [K15581]
oppA (EcSMS35_1897): oligopeptide ABC transporter, periplasmic oligopeptide-binding protein [K15580]
potA (EcSMS35_2000): spermidine/putrescine ABC transporter, ATP-binding protein [K11072; EC 7.6.2.11]
potB (EcSMS35_2001): spermidine/putrescine ABC transporter, permease protein PotB [K11071]
potC (EcSMS35_2002): spermidine/putrescine ABC transporter, permease protein PotC [K11070]
potD (EcSMS35_2003): spermidine/putrescine ABC transporter, periplasmic spermidine/putrescine-binding protein [K11069]
lolE (EcSMS35_2008): lipoprotein releasing system, transmembrane protein LolE [K09808]
lolD (EcSMS35_2009): lipoprotein releasing system, ATP-binding protein [K09810; EC 7.6.2.-]
lolC (EcSMS35_2010): lipoprotein-releasing system transmembrane protein LolC [K09808]
EcSMS35_2183: ABC transporter, periplasmic substrate-binding protein, aliphatic sulfonates family [K15553]
EcSMS35_2185: putative sulfonate ABC transporter, permease protein [K15554]
EcSMS35_2186: ABC transporter, ATP-binding protein [K15555; EC 7.6.2.14]
msbA (EcSMS35_2206): lipid A export permease/ATP-binding protein MsbA [K11085; EC 7.5.2.6]
cydD (EcSMS35_2234): ABC transporter, CydDC cysteine exporter (CydDC-E) family, permease/ATP-binding protein CydD [K16013]
cudC (EcSMS35_2235): ABC transporter, CydDC cysteine exporter (CydDC-E) family, permease/ATP-binding protein CydC [K16012]
rfbB (EcSMS35_2267): O-antigen export system ATP-binding protein RfbB [K09691; EC 7.5.2.14]
EcSMS35_2268: O-antigen export system permease protein RfbA [K09690]
macB (EcSMS35_2281): macrolide-specific ABC-type efflux carrier protein MacB [K05685; EC 7.6.2.-]
mglC (EcSMS35_2295): galactose ABC transporter, permease protein [K10541]
mglA (EcSMS35_2296): galactose ABC transporter, ATP-binding protein [K10542; EC 7.5.2.11]
mglB (EcSMS35_2297): galactose ABC transporter, periplasmic galactose-binding protein [K10540]
EcSMS35_2326: ABC transporter, periplasmic solute-binding protein [K13893]
EcSMS35_2327: ABC transporter, permease protein [K13894]
EcSMS35_2328: ABC transporter, permease protein [K13895]
EcSMS35_2329: ABC transporter, ATP-binding protein [K13896]
ccmD (EcSMS35_2346): heme exporter protein D [K02196]
ccmC (EcSMS35_2347): heme exporter protein C [K02195]
ccmB (EcSMS35_2348): heme exporter protein CcmB [K02194]
ccmA (EcSMS35_2349): heme ABC exporter, ATP-binding protein CcmA [K02193; EC 7.6.2.5]
EcSMS35_2360: ABC transporter ATP-binding protein [K06159]
hisP (EcSMS35_2462): histidine ABC transporter, ATP-binding protein [K10017; EC 7.4.2.1]
hisM (EcSMS35_2463): histidine ABC transporter, permease protein HisM [K10015]
hisQ (EcSMS35_2464): histidine ABC transporter, permease protein HisQ [K10016]
hisJ (EcSMS35_2465): histidine ABC transporter, periplasmic histidine-binding protein [K10014]
argT (EcSMS35_2466): lysine-arginine-ornithine-binding periplasmic protein [K10013]
cysA (EcSMS35_2577): sulfate/thiosulfate ABC transporter, ATP-binding protein [K02045; EC 7.3.2.3]
cysW (EcSMS35_2578): sulfate ABC transporter, permease protein CysW [K02047]
cysT (EcSMS35_2579): sulfate ABC transporter, permease protein CysT [K02046]
cysP (EcSMS35_2580): sulfate/thiosulfate ABC transporter, periplasmic sulfate/thiosulfate-binding protein [K02048]
EcSMS35_2699: putative sugar ABC transporter, permease protein [K23546]
EcSMS35_2700: putative sugar ABC transporter, ATP-binding protein [K23547]
EcSMS35_2701: putative sugar ABC transporter, periplasmic sugar-binding protein [K23545]
proV (EcSMS35_2799): glycine betaine/L-proline ABC transporter, ATP binding protein [K02000; EC 7.6.2.9]
proW (EcSMS35_2800): glycine betaine/L-proline ABC transporter, permease protein [K02001]
proX (EcSMS35_2801): glycine betaine/L-proline ABC transporter, periplasmic glycine betaine-binding protein [K02002]
EcSMS35_3067: putative membrane protein [K16785]
EcSMS35_3068: ABC transporter, ATP-binding protein [K16786; EC 7.-.-.-]
EcSMS35_3070: ABC transporter, ATP-binding protein [K16787; EC 7.-.-.-]
sitA_2 (EcSMS35_3170): iron/manganese transport system periplasmic binding protein SitA [K11604]
sitB_2 (EcSMS35_3171): iron/manganese transport system inner membrane protein SitB [K11607]
sitC_2 (EcSMS35_3172): iron/manganese transport system inner membrane protein SitC [K11605]
sitD_2 (EcSMS35_3173): iron/manganese transport system membrane protein SitD [K11606]
kpsE (EcSMS35_3220): polysialic acid capsule export inner-membrane protein KpsE [K10107]
kpsT (EcSMS35_3234): polysialic acid capsule biosynthesis transport protein KpsT [K09689; EC 7.6.2.12]
kpsM (EcSMS35_3235): polysialic acid capsule biosynthesis transport protein KpsM [K09688]
EcSMS35_3264: putative permease, YjgP/YjgQ family [K11720]
EcSMS35_3265: putative permease, YjgP/YjgQ family [K07091]
yrbB (EcSMS35_3487): YrbB [K07122]
ttg2D (EcSMS35_3488): toluene tolerance protein Ttg2D [K07323]
EcSMS35_3489: Mce family protein [K02067]
EcSMS35_3490: toluene ABC transporter, permease protein [K02066]
EcSMS35_3491: toluene ABC transporter, ATP-binding protein [K02065]
lptB (EcSMS35_3497): lipopolysaccharide ABC transporter, ATP-binding protein [K06861; EC 7.5.2.5]
EcSMS35_3563: amino acid ABC transporter, periplasmic amino acid-binding protein [K09969]
EcSMS35_3564: amino acid ABC transporter, permease protein, His/Glu/Gln/Arg/opine family [K09970]
EcSMS35_3565: amino acid ABC transporter, permease protein, His/Glu/Gln/Arg/opine family [K09971]
EcSMS35_3566: amino acid ABC transporter, ATP-binding protein [K09972; EC 7.4.2.1]
ugpC (EcSMS35_3729): sn-glycerol-3-phosphate transport ATP-binding protein [K05816; EC 7.6.2.10]
EcSMS35_3730: sn-glycerol 3-phosphate transport protein [K05815]
ugpA (EcSMS35_3731): sn-glycerol-3-phosphate transport system permease protein UgpA [K05814]
ugpB (EcSMS35_3732): glycerol-3-phosphate-binding periplasmic protein precursor [K05813]
livF (EcSMS35_3735): high-affinity branched-chain amino acid ABC transporter, ATP-binding protein LivF [K01996]
livG (EcSMS35_3737): high-affinity branched-chain amino acid ABC transporter, ATP-binding protein LivG [K01995]
livM (EcSMS35_3738): high-affinity branched-chain amino acid ABC transporter, permease protein LivM [K01998]
livH (EcSMS35_3739): high-affinity branched-chain amino acid transport system permease protein livH [K01997]
livK (EcSMS35_3740): high-affinity branched-chain amino acid ABC transporter, periplasmic leucine-specific-binding protein LivK [K01999]
livJ (EcSMS35_3743): high-affinity branched-chain amino acid ABC transporter, periplasmic Leu/Ile/Val-binding protein LivJ [K01999]
ftsX (EcSMS35_3745): cell division protein FtsX [K09811]
ftsE (EcSMS35_3746): cell division ATP-binding protein FtsE [K09812]
nikA (EcSMS35_3760): nickel ABC transporter, periplasmic nickel-binding protein NikA [K15584]
nikB (EcSMS35_3761): nickel ABC transporter, permease protein NikB [K15585]
nikC (EcSMS35_3762): nickel ABC transporter, permease protein NikC [K15586]
nikD (EcSMS35_3763): nickel ABC transporter, ATP-binding protein NikD [K15587; EC 7.2.2.11]
nikE (EcSMS35_3764): nickel ABC transporter, ATP-binding protein NikE [K10824; EC 7.2.2.11]
dppF (EcSMS35_3859): dipeptide ABC transporter, ATP-binding protein DppF [K12372]
dppD (EcSMS35_3860): dipeptide ABC transporter, ATP-binding protein DppD [K12371]
dppC (EcSMS35_3861): dipeptide ABC transporter, permease protein DppC [K12370]
dppB (EcSMS35_3862): dipeptide ABC transporter, permease protein DppB [K12369]
dppA (EcSMS35_3863): dipeptide ABC transporter, periplasmic dipeptide-binding protein [K12368]
xylF (EcSMS35_3889): D-xylose ABC transporter, periplasmic D-xylose-binding protein [K10543]
xylG (EcSMS35_3890): D-xylose ABC transporter, ATP-binding protein [K10545; EC 7.5.2.10]
xylH (EcSMS35_3891): D-xylose ABC transporter, permease protein [K10544]
nlpA (EcSMS35_4016): lipoprotein NlpA [K02073]
pstB (EcSMS35_4089): phosphate ABC transporter, ATP-binding protein [K02036; EC 7.3.2.1]
pstA (EcSMS35_4090): phosphate ABC transporter, permease protein PstA [K02038]
pstC (EcSMS35_4091): phosphate ABC transporter, permease protein PstC [K02037]
pstS (EcSMS35_4092): phosphate ABC transporter, periplasmic phosphate-binding protein PstS [K02040]
rbsD (EcSMS35_4116): cytoplasmic D-ribose-binding protein RbsD [K06726; EC 5.4.99.62]
rbsA (EcSMS35_4117): ribose ABC transporter, ATP-binding protein [K10441; EC 7.5.2.7]
rbsC (EcSMS35_4118): ribose ABC transporter, permease protein [K10440]
rbsB (EcSMS35_4119): ribose ABC transporter, periplasmic ribose-binding protein [K10439]
sbp (EcSMS35_4357): sulfate-binding protein [K23163]
malG (EcSMS35_4494): maltose/maltodextrin ABC transporter, permease protein MalG [K10110]
malF (EcSMS35_4495): maltose/maltodextrin ABC transporter, permease protein MalF [K10109]
malE (EcSMS35_4496): maltose/maltodextrin-binding periplasmic protein MalE [K10108]
malK (EcSMS35_4497): maltose/maltodextrin ABC transporter, ATP-binding protein MalK [K10111; EC 7.5.2.-]
alsC (EcSMS35_4552): D-allose transport system permease protein AlsC [K10550]
alsA (EcSMS35_4553): D-allose transport ATP-binding protein AlsA [K10551; EC 7.5.2.8]
alsB (EcSMS35_4554): D-allose-binding periplasmic protein AlsB [K10549]
phnE (EcSMS35_4569): phosphonate ABC transporter, permease protein [K02042]
phnD (EcSMS35_4570): phosphonate ABC transporter, periplasmic phosphonate-binding protein [K02044]
phnC (EcSMS35_4571): phosphonate ABC transporter, ATP-binding protein [K02041; EC 7.3.2.2]
EcSMS35_4705: putative sugar ABC transporter, periplasmic sugar-binding protein [K23508]
EcSMS35_4706: putative sugar ABC transporter, ATP-binding protein [K10820; EC 7.5.2.9]
EcSMS35_4707: putative sugar ABC transporter, permease protein [K23509]
EcSMS35_4708: putative sugar ABC transporter, permease protein [K23509]
EcSMS35_4742: putative permease [K07091]
EcSMS35_4743: putative permease [K11720]
sitD_1 (EcSMS35_A0081): iron/manganese transport system membrane protein SitD [K11606]
sitC_1 (EcSMS35_A0082): iron/manganese transport system membrane protein SitC [K11605]
sitB_1 (EcSMS35_A0083): iron/manganese transport system membrane protein SitB [K11607]
sitA_1 (EcSMS35_A0084): iron/manganese transport system periplasmic binding protein SitA [K11604]

## Compounds on the reference map, across all species
Orthophosphate; L-Glutamate; D-Glucose; Heme; Manganese; Glycine; Zinc cation; L-Alanine; L-Lysine; L-Aspartate; Glutathione; Sulfate; L-Arginine; L-Glutamine; L-Serine; Copper; L-Ornithine; L-Phenylalanine; Urea; Nitrite; Sucrose; sn-Glycerol 3-phosphate; D-Fructose; Oligopeptide; Dipeptide; Choline; Glycerol; Biotin; D-Ribose; L-Leucine; Putrescine; L-Histidine; myo-Inositol; N-Acetyl-D-glucosamine; L-Proline; L-Amino acid; D-Mannose; Cobalt ion; D-Xylose; L-Valine; Cellobiose; L-Threonine; Maltose; Adenosine; Lactose; Nitrate; Taurine; Riboflavin; L-Arabinose; HCO3-; Nickel; Inosine; Uridine; Spermidine; Thiosulfate; Deoxyguanosine; D-Galacturonate; Lipopolysaccharide; Thiamine; Xylitol; Guanosine; Mannitol; L-Isoleucine; 5-Aminolevulinate; Pectate; Cytidine; Carnitine; L-Cystine; Raffinose; Erythritol; Deoxyuridine; Deoxyadenosine; Betaine; D-Sorbitol; D-Methionine; Phospholipid; Deoxycytidine; Choline sulfate; Cyclomaltodextrin; alpha,alpha-Trehalose; Orthophosphoric monoester; Hydroxyproline; Inositol 1-phosphate; 4-Trimethylammoniobutanoate; 4-Amino-5-hydroxymethyl-2-methylpyrimidine; Sodium cation; Cyanate; D-Allose; Phthalate; Xylobiose; Bacitracin; Chitobiose; Nopaline; D-Rhamnose; Xanthosine; Lipoprotein; Maltotriose; Maltodextrin; Oleandomycin; Isomaltotriose; Digalacturonate; 2-Aminoethylphosphonate; Galactose oligosaccharide; Methyl beta-D-galactoside; (E)-4-(Trimethylammonio)but-2-enoate; Octopine; Ciprofloxacin; Melibiose; Deoxyinosine; Vitamin B12; Fe(III)hydroxamate; Fe(III)dicitrate; Fe-enterobactin; Molybdate; Norfloxacin; Capsular polysaccharide; Lipo-oligosaccharide; Teichoic acid; Hemine; Sparfloxacin; Moxifloxacin; Polymyxin B; Colistin sulfate; Fe2+; Fe3+; Alkanesulfonate; Coelichelin; AI-2; Mannopine; Nickel(2+); N-Formyl-4-amino-5-aminomethyl-2-methylpyrimidine; alpha-1,5-L-Arabinobiose; alpha-1,5-L-Arabinotriose; alpha-1,5-L-Arabinotetraose; Aldotetraouronic acid; Tungstate; D-Galactofuranose; S-Methyl-L-cysteine; Maltotetraose
